# Metabolic pathways - Fictibacillus enclensis (part 1 of 6)
KEGG pathway fec01100
Organism: Fictibacillus enclensis (Prokaryotes > Bacteria > Bacilli > Fictibacillus)
Derived from the reference map by orthology, which does not show that the pathway is active here.
Only part of this genome's gene assignments is listed here.
Class: Pathway map

[Fatty acid biosynthesis, elongation (module M00083, complete in this genome)]
1. Acetyl-[acyl-carrier protein] + Malonyl-[acyl-carrier protein] <=> Acetoacetyl-[acp]. Acetyl-[acyl-carrier protein] + Malonyl-[acyl-carrier protein] <=> Acetoacetyl-[acp] + CO2 + Acyl-carrier protein (R04355, EC 2.3.1.179). Catalysed by 3-oxoacyl-[acyl-carrier-protein] synthase II: fabF (QNH15_09825).
2. Acetoacetyl-[acp] <=> (3R)-3-Hydroxybutanoyl-[acyl-carrier protein]. (3R)-3-Hydroxybutanoyl-[acyl-carrier protein] + NADP+ <=> Acetoacetyl-[acp] + NADPH + H+ (R04533, EC 1.1.1.100). Catalysed by 3-oxoacyl-[acyl-carrier protein] reductase: QNH15_23665.
3. (3R)-3-Hydroxybutanoyl-[acyl-carrier protein] <=> But-2-enoyl-[acyl-carrier protein]. (3R)-3-Hydroxybutanoyl-[acyl-carrier protein] <=> But-2-enoyl-[acyl-carrier protein] + H2O (R04428, EC 4.2.1.59). Catalysed by 3-hydroxyacyl-[acyl-carrier-protein] dehydratase: fabZ (QNH15_24865).
4. But-2-enoyl-[acyl-carrier protein] <=> Butyryl-[acp]. Butyryl-[acp] + NAD+ <=> But-2-enoyl-[acyl-carrier protein] + NADH + H+ (R04429, EC 1.3.1.9). Catalysed by enoyl-[acyl-carrier protein] reductase I: fabI (QNH15_09985); enoyl-[acyl-carrier protein] reductase II: QNH15_05210. Alternatively: Butyryl-[acp] + NADP+ <=> But-2-enoyl-[acyl-carrier protein] + NADPH + H+ (R04430, EC 1.3.1.10, 1.3.1.104). Catalysed by enoyl-[acyl-carrier protein] reductase I: fabI; enoyl-[acyl-carrier protein] reductase III: fabL (QNH15_12635).
5. Butyryl-[acp] + Malonyl-[acyl-carrier protein] <=> 3-Oxohexanoyl-[acp]. Butyryl-[acp] + Malonyl-[acyl-carrier protein] <=> 3-Oxohexanoyl-[acp] + CO2 + Acyl-carrier protein (R04952, EC 2.3.1.179). Catalysed by 3-oxoacyl-[acyl-carrier-protein] synthase II: fabF.
6. 3-Oxohexanoyl-[acp] <=> (3R)-3-Hydroxyhexanoyl-[acyl-carrier protein]. (3R)-3-Hydroxyhexanoyl-[acyl-carrier protein] + NADP+ <=> 3-Oxohexanoyl-[acp] + NADPH + H+ (R04953, EC 1.1.1.100). Catalysed by 3-oxoacyl-[acyl-carrier protein] reductase: QNH15_23665.
7. (3R)-3-Hydroxyhexanoyl-[acyl-carrier protein] <=> trans-Hex-2-enoyl-[acp]. (3R)-3-Hydroxyhexanoyl-[acyl-carrier protein] <=> trans-Hex-2-enoyl-[acp] + H2O (R04954, EC 4.2.1.59). Catalysed by 3-hydroxyacyl-[acyl-carrier-protein] dehydratase: fabZ.
8. trans-Hex-2-enoyl-[acp] <=> Hexanoyl-[acp]. Hexanoyl-[acp] + NAD+ <=> trans-Hex-2-enoyl-[acp] + NADH + H+ (R04955, EC 1.3.1.9). Catalysed by enoyl-[acyl-carrier protein] reductase I: fabI; enoyl-[acyl-carrier protein] reductase II: QNH15_05210. Alternatively: Hexanoyl-[acp] + NADP+ <=> trans-Hex-2-enoyl-[acp] + NADPH + H+ (R04956, EC 1.3.1.10, 1.3.1.104). Catalysed by enoyl-[acyl-carrier protein] reductase I: fabI; enoyl-[acyl-carrier protein] reductase III: fabL.
9. Hexanoyl-[acp] + Malonyl-[acyl-carrier protein] <=> 3-Oxooctanoyl-[acp]. Hexanoyl-[acp] + Malonyl-[acyl-carrier protein] <=> 3-Oxooctanoyl-[acp] + CO2 + Acyl-carrier protein (R04957, EC 2.3.1.179). Catalysed by 3-oxoacyl-[acyl-carrier-protein] synthase II: fabF.
10. 3-Oxooctanoyl-[acp] <=> (3R)-3-Hydroxyoctanoyl-[acyl-carrier protein]. (3R)-3-Hydroxyoctanoyl-[acyl-carrier protein] + NADP+ <=> 3-Oxooctanoyl-[acp] + NADPH + H+ (R04536, EC 1.1.1.100). Catalysed by 3-oxoacyl-[acyl-carrier protein] reductase: QNH15_23665.
11. (3R)-3-Hydroxyoctanoyl-[acyl-carrier protein] <=> trans-Oct-2-enoyl-[acp]. (3R)-3-Hydroxyoctanoyl-[acyl-carrier protein] <=> trans-Oct-2-enoyl-[acp] + H2O (R04537, EC 4.2.1.59). Catalysed by 3-hydroxyacyl-[acyl-carrier-protein] dehydratase: fabZ.
12. trans-Oct-2-enoyl-[acp] <=> Octanoyl-[acp]. Octanoyl-[acp] + NAD+ <=> trans-Oct-2-enoyl-[acp] + NADH + H+ (R04958, EC 1.3.1.9). Catalysed by enoyl-[acyl-carrier protein] reductase I: fabI; enoyl-[acyl-carrier protein] reductase II: QNH15_05210. Alternatively: Octanoyl-[acp] + NADP+ <=> trans-Oct-2-enoyl-[acp] + NADPH + H+ (R04959, EC 1.3.1.10, 1.3.1.104). Catalysed by enoyl-[acyl-carrier protein] reductase I: fabI; enoyl-[acyl-carrier protein] reductase III: fabL.
13. Octanoyl-[acp] + Malonyl-[acyl-carrier protein] <=> 3-Oxodecanoyl-[acp]. Octanoyl-[acp] + Malonyl-[acyl-carrier protein] <=> 3-Oxodecanoyl-[acp] + CO2 + Acyl-carrier protein (R04960, EC 2.3.1.179). Catalysed by 3-oxoacyl-[acyl-carrier-protein] synthase II: fabF.
14. 3-Oxodecanoyl-[acp] <=> (3R)-3-Hydroxydecanoyl-[acyl-carrier protein]. (3R)-3-Hydroxydecanoyl-[acyl-carrier protein] + NADP+ <=> 3-Oxodecanoyl-[acp] + NADPH (R04534, EC 1.1.1.100). Catalysed by 3-oxoacyl-[acyl-carrier protein] reductase: QNH15_23665.
15. (3R)-3-Hydroxydecanoyl-[acyl-carrier protein] <=> trans-Dec-2-enoyl-[acp]. (3R)-3-Hydroxydecanoyl-[acyl-carrier protein] <=> trans-Dec-2-enoyl-[acp] + H2O (R04535, EC 4.2.1.59). Catalysed by 3-hydroxyacyl-[acyl-carrier-protein] dehydratase: fabZ.
16. trans-Dec-2-enoyl-[acp] <=> Decanoyl-[acp]. Decanoyl-[acp] + NAD+ <=> trans-Dec-2-enoyl-[acp] + NADH + H+ (R04961, EC 1.3.1.9). Catalysed by enoyl-[acyl-carrier protein] reductase I: fabI; enoyl-[acyl-carrier protein] reductase II: QNH15_05210. Alternatively: Decanoyl-[acp] + NADP+ <=> trans-Dec-2-enoyl-[acp] + NADPH + H+ (R04962, EC 1.3.1.10, 1.3.1.104). Catalysed by enoyl-[acyl-carrier protein] reductase I: fabI; enoyl-[acyl-carrier protein] reductase III: fabL.
17. Decanoyl-[acp] + Malonyl-[acyl-carrier protein] <=> 3-Oxododecanoyl-[acp]. Decanoyl-[acp] + Malonyl-[acyl-carrier protein] <=> 3-Oxododecanoyl-[acp] + CO2 + Acyl-carrier protein (R04963, EC 2.3.1.179). Catalysed by 3-oxoacyl-[acyl-carrier-protein] synthase II: fabF.
18. 3-Oxododecanoyl-[acp] <=> (3R)-3-Hydroxydodecanoyl-[acyl-carrier protein]. (3R)-3-Hydroxydodecanoyl-[acyl-carrier protein] + NADP+ <=> 3-Oxododecanoyl-[acp] + NADPH + H+ (R04964, EC 1.1.1.100). Catalysed by 3-oxoacyl-[acyl-carrier protein] reductase: QNH15_23665.
19. (3R)-3-Hydroxydodecanoyl-[acyl-carrier protein] <=> trans-Dodec-2-enoyl-[acp]. (3R)-3-Hydroxydodecanoyl-[acyl-carrier protein] <=> trans-Dodec-2-enoyl-[acp] + H2O (R04965, EC 4.2.1.59). Catalysed by 3-hydroxyacyl-[acyl-carrier-protein] dehydratase: fabZ.
20. trans-Dodec-2-enoyl-[acp] <=> Dodecanoyl-[acyl-carrier protein]. Dodecanoyl-[acyl-carrier protein] + NAD+ <=> trans-Dodec-2-enoyl-[acp] + NADH + H+ (R04724, EC 1.3.1.9). Catalysed by enoyl-[acyl-carrier protein] reductase I: fabI; enoyl-[acyl-carrier protein] reductase II: QNH15_05210. Alternatively: Dodecanoyl-[acyl-carrier protein] + NADP+ <=> trans-Dodec-2-enoyl-[acp] + NADPH + H+ (R04725, EC 1.3.1.10, 1.3.1.104). Catalysed by enoyl-[acyl-carrier protein] reductase I: fabI; enoyl-[acyl-carrier protein] reductase III: fabL.
21. Dodecanoyl-[acyl-carrier protein] + Malonyl-[acyl-carrier protein] <=> 3-Oxotetradecanoyl-[acp]. Dodecanoyl-[acyl-carrier protein] + Malonyl-[acyl-carrier protein] <=> 3-Oxotetradecanoyl-[acp] + CO2 + Acyl-carrier protein (R04726, EC 2.3.1.179). Catalysed by 3-oxoacyl-[acyl-carrier-protein] synthase II: fabF.
22. 3-Oxotetradecanoyl-[acp] <=> (3R)-3-Hydroxytetradecanoyl-[acyl-carrier protein]. (3R)-3-Hydroxytetradecanoyl-[acyl-carrier protein] + NADP+ <=> 3-Oxotetradecanoyl-[acp] + NADPH + H+ (R04566, EC 1.1.1.100). Catalysed by 3-oxoacyl-[acyl-carrier protein] reductase: QNH15_23665.
23. (3R)-3-Hydroxytetradecanoyl-[acyl-carrier protein] <=> trans-Tetradec-2-enoyl-[acp]. (3R)-3-Hydroxytetradecanoyl-[acyl-carrier protein] <=> trans-Tetradec-2-enoyl-[acp] + H2O (R04568, EC 4.2.1.59). Catalysed by 3-hydroxyacyl-[acyl-carrier-protein] dehydratase: fabZ.
24. trans-Tetradec-2-enoyl-[acp] <=> Tetradecanoyl-[acp]. Tetradecanoyl-[acp] + NAD+ <=> trans-Tetradec-2-enoyl-[acp] + NADH + H+ (R04966, EC 1.3.1.9). Catalysed by enoyl-[acyl-carrier protein] reductase I: fabI; enoyl-[acyl-carrier protein] reductase II: QNH15_05210. Alternatively: Tetradecanoyl-[acp] + NADP+ <=> trans-Tetradec-2-enoyl-[acp] + NADPH + H+ (R04967, EC 1.3.1.10, 1.3.1.104). Catalysed by enoyl-[acyl-carrier protein] reductase I: fabI; enoyl-[acyl-carrier protein] reductase III: fabL.
25. Tetradecanoyl-[acp] + Malonyl-[acyl-carrier protein] <=> 3-Oxohexadecanoyl-[acp]. Tetradecanoyl-[acp] + Malonyl-[acyl-carrier protein] <=> 3-Oxohexadecanoyl-[acp] + CO2 + Acyl-carrier protein (R04968, EC 2.3.1.179). Catalysed by 3-oxoacyl-[acyl-carrier-protein] synthase II: fabF.
26. 3-Oxohexadecanoyl-[acp] <=> (3R)-3-Hydroxypalmitoyl-[acyl-carrier protein]. (3R)-3-Hydroxypalmitoyl-[acyl-carrier protein] + NADP+ <=> 3-Oxohexadecanoyl-[acp] + NADPH + H+ (R04543, EC 1.1.1.100). Catalysed by 3-oxoacyl-[acyl-carrier protein] reductase: QNH15_23665.
27. (3R)-3-Hydroxypalmitoyl-[acyl-carrier protein] <=> trans-Hexadec-2-enoyl-[acp]. (3R)-3-Hydroxypalmitoyl-[acyl-carrier protein] <=> trans-Hexadec-2-enoyl-[acp] + H2O (R04544, EC 4.2.1.59). Catalysed by 3-hydroxyacyl-[acyl-carrier-protein] dehydratase: fabZ.
28. trans-Hexadec-2-enoyl-[acp] <=> Hexadecanoyl-[acp]. Hexadecanoyl-[acp] + NAD+ <=> trans-Hexadec-2-enoyl-[acp] + NADH + H+ (R04969, EC 1.3.1.9). Catalysed by enoyl-[acyl-carrier protein] reductase I: fabI; enoyl-[acyl-carrier protein] reductase II: QNH15_05210. Alternatively: Hexadecanoyl-[acp] + NADP+ <=> trans-Hexadec-2-enoyl-[acp] + NADPH + H+ (R04970, EC 1.3.1.10, 1.3.1.104). Catalysed by enoyl-[acyl-carrier protein] reductase I: fabI; enoyl-[acyl-carrier protein] reductase III: fabL.

[beta-Oxidation (module M00087, complete in this genome)]
1. Palmitoyl-CoA <=> trans-Hexadec-2-enoyl-CoA. Palmitoyl-CoA + FAD <=> trans-Hexadec-2-enoyl-CoA + FADH2 (R01279, EC 1.3.8.7). Catalysed by acyl-CoA dehydrogenase: QNH15_12990.
2. trans-Hexadec-2-enoyl-CoA <=> (S)-3-Hydroxyhexadecanoyl-CoA. (S)-3-Hydroxyhexadecanoyl-CoA <=> trans-Hexadec-2-enoyl-CoA + H2O (R04738, EC 4.2.1.17). Catalysed by enoyl-CoA hydratase: QNH15_17235.
3. (S)-3-Hydroxyhexadecanoyl-CoA <=> 3-Oxopalmitoyl-CoA. Reaction R04737.
4. 3-Oxopalmitoyl-CoA <=> Tetradecanoyl-CoA + Acetyl-CoA. Tetradecanoyl-CoA + Acetyl-CoA <=> CoA + 3-Oxopalmitoyl-CoA (R03991, EC 2.3.1.16). Catalysed by acetyl-CoA acyltransferase: QNH15_20180.
5. Tetradecanoyl-CoA <=> trans-Tetradec-2-enoyl-CoA. Tetradecanoyl-CoA + FAD <=> trans-Tetradec-2-enoyl-CoA + FADH2 (R03990, EC 1.3.8.7). Catalysed by acyl-CoA dehydrogenase: QNH15_12990.
6. trans-Tetradec-2-enoyl-CoA <=> (S)-3-Hydroxytetradecanoyl-CoA. (S)-3-Hydroxytetradecanoyl-CoA <=> trans-Tetradec-2-enoyl-CoA + H2O (R04740, EC 4.2.1.17). Catalysed by enoyl-CoA hydratase: QNH15_17235.
7. (S)-3-Hydroxytetradecanoyl-CoA <=> 3-Oxotetradecanoyl-CoA. Reaction R04739.
8. 3-Oxotetradecanoyl-CoA <=> Lauroyl-CoA + Acetyl-CoA. Lauroyl-CoA + Acetyl-CoA <=> CoA + 3-Oxotetradecanoyl-CoA (R03858, EC 2.3.1.16). Catalysed by acetyl-CoA acyltransferase: QNH15_20180.
9. Lauroyl-CoA <=> 2-trans-Dodecenoyl-CoA. Lauroyl-CoA + FAD <=> 2-trans-Dodecenoyl-CoA + FADH2 (R03857, EC 1.3.8.7). Catalysed by acyl-CoA dehydrogenase: QNH15_12990.
10. 2-trans-Dodecenoyl-CoA <=> (S)-3-Hydroxydodecanoyl-CoA. (S)-3-Hydroxydodecanoyl-CoA <=> 2-trans-Dodecenoyl-CoA + H2O (R04170, EC 4.2.1.17). Catalysed by enoyl-CoA hydratase: QNH15_17235.
11. (S)-3-Hydroxydodecanoyl-CoA <=> 3-Oxododecanoyl-CoA. Reaction R04741.
12. 3-Oxododecanoyl-CoA <=> Decanoyl-CoA + Acetyl-CoA. Decanoyl-CoA + Acetyl-CoA <=> CoA + 3-Oxododecanoyl-CoA (R04742, EC 2.3.1.16). Catalysed by acetyl-CoA acyltransferase: QNH15_20180.
13. Decanoyl-CoA <=> trans-Dec-2-enoyl-CoA. Decanoyl-CoA + FAD <=> trans-Dec-2-enoyl-CoA + FADH2 (R04754, EC 1.3.8.7). Catalysed by acyl-CoA dehydrogenase: QNH15_12990.
14. trans-Dec-2-enoyl-CoA <=> (S)-Hydroxydecanoyl-CoA. (S)-Hydroxydecanoyl-CoA <=> trans-Dec-2-enoyl-CoA + H2O (R04744, EC 4.2.1.17). Catalysed by enoyl-CoA hydratase: QNH15_17235.
15. (S)-Hydroxydecanoyl-CoA <=> 3-Oxodecanoyl-CoA. Reaction R04743.
16. 3-Oxodecanoyl-CoA <=> Octanoyl-CoA + Acetyl-CoA. Octanoyl-CoA + Acetyl-CoA <=> CoA + 3-Oxodecanoyl-CoA (R03778, EC 2.3.1.16). Catalysed by acetyl-CoA acyltransferase: QNH15_20180.
17. Octanoyl-CoA <=> trans-Oct-2-enoyl-CoA. Octanoyl-CoA + FAD <=> trans-Oct-2-enoyl-CoA + FADH2 (R03777, EC 1.3.8.7). Catalysed by acyl-CoA dehydrogenase: QNH15_12990.
18. trans-Oct-2-enoyl-CoA <=> (S)-3-Hydroxyoctanoyl-CoA. (S)-3-Hydroxyoctanoyl-CoA <=> trans-Oct-2-enoyl-CoA + H2O (R04746, EC 4.2.1.17). Catalysed by enoyl-CoA hydratase: QNH15_17235.
19. (S)-3-Hydroxyoctanoyl-CoA <=> 3-Oxooctanoyl-CoA. Reaction R04745.
20. 3-Oxooctanoyl-CoA <=> Hexanoyl-CoA + Acetyl-CoA. Hexanoyl-CoA + Acetyl-CoA <=> CoA + 3-Oxooctanoyl-CoA (R04747, EC 2.3.1.16). Catalysed by acetyl-CoA acyltransferase: QNH15_20180.
21. Hexanoyl-CoA <=> trans-Hex-2-enoyl-CoA. Hexanoyl-CoA + FAD <=> trans-Hex-2-enoyl-CoA + FADH2 (R04751, EC 1.3.8.7). Catalysed by acyl-CoA dehydrogenase: QNH15_12990.
22. trans-Hex-2-enoyl-CoA <=> (S)-Hydroxyhexanoyl-CoA. Reaction R04749.
23. (S)-Hydroxyhexanoyl-CoA <=> 3-Oxohexanoyl-CoA. Reaction R04748.
24. 3-Oxohexanoyl-CoA <=> Butanoyl-CoA + Acetyl-CoA. Acetyl-CoA + Butanoyl-CoA <=> CoA + 3-Oxohexanoyl-CoA (R01177, EC 2.3.1.16, 2.3.1.9). Catalysed by acetyl-CoA C-acetyltransferase: QNH15_01695, QNH15_13865, QNH15_14775, QNH15_18270, QNH15_25295; acetyl-CoA acyltransferase: QNH15_20180.
25. Butanoyl-CoA <=> Crotonoyl-CoA. Butanoyl-CoA + FAD <=> FADH2 + Crotonoyl-CoA (R01175, EC 1.3.8.7). Catalysed by acyl-CoA dehydrogenase: QNH15_12990.
26. Crotonoyl-CoA <=> (S)-3-Hydroxybutanoyl-CoA. (S)-3-Hydroxybutanoyl-CoA <=> Crotonoyl-CoA + H2O (R03026, EC 4.2.1.17). Catalysed by enoyl-CoA hydratase: QNH15_17235.
27. (S)-3-Hydroxybutanoyl-CoA <=> Acetoacetyl-CoA. Reaction R01975.
28. Acetoacetyl-CoA <=> Acetyl-CoA. 2 Acetyl-CoA <=> CoA + Acetoacetyl-CoA (R00238, EC 2.3.1.16, 2.3.1.9). Catalysed by acetyl-CoA C-acetyltransferase: QNH15_01695, QNH15_13865, QNH15_14775, QNH15_18270, QNH15_25295; acetyl-CoA acyltransferase: QNH15_20180.

[Valine/isoleucine biosynthesis, pyruvate => valine / 2-oxobutanoate => isoleucine (module M00019, complete in this genome)]
1. Pyruvate <=> (S)-2-Acetolactate. (S)-2-Acetolactate + CO2 <=> 2 Pyruvate (R00226, EC 2.2.1.6). Catalysed by acetolactate synthase I/III small subunit: ilvN (QNH15_17100).
2. (S)-2-Acetolactate <=> 3-Hydroxy-3-methyl-2-oxobutanoic acid (R05071, EC 1.1.1.86). Catalysed by ketol-acid reductoisomerase: ilvC (QNH15_17095).
3. 3-Hydroxy-3-methyl-2-oxobutanoic acid => (R)-2,3-Dihydroxy-3-methylbutanoate. (R)-2,3-Dihydroxy-3-methylbutanoate + NADP+ <=> 3-Hydroxy-3-methyl-2-oxobutanoic acid + NADPH + H+ (R04440, EC 1.1.1.86). Catalysed by ketol-acid reductoisomerase: ilvC.
  Alternative to steps 2-3: (S)-2-Acetolactate => (R)-2,3-Dihydroxy-3-methylbutanoate. (R)-2,3-Dihydroxy-3-methylbutanoate + NADP+ <=> (S)-2-Acetolactate + NADPH + H+ (R04439, EC 1.1.1.86). Catalysed by ketol-acid reductoisomerase: ilvC.
4. (R)-2,3-Dihydroxy-3-methylbutanoate <=> 3-Methyl-2-oxobutanoic acid. (R)-2,3-Dihydroxy-3-methylbutanoate <=> 3-Methyl-2-oxobutanoic acid + H2O (R04441, EC 4.2.1.9). Catalysed by dihydroxy-acid dehydratase: ilvD (QNH15_17110).
5. 3-Methyl-2-oxobutanoic acid <=> L-Valine. L-Valine + 2-Oxoglutarate <=> 3-Methyl-2-oxobutanoic acid + L-Glutamate (R01214, EC 2.6.1.42). Catalysed by branched-chain amino acid aminotransferase: ilvE (QNH15_17115).
6. New starting compound: 2-Oxobutanoate <=> (S)-2-Aceto-2-hydroxybutanoate. Pyruvate + 2-Oxobutanoate <=> (S)-2-Aceto-2-hydroxybutanoate + CO2 (R08648, EC 2.2.1.6). Catalysed by acetolactate synthase I/III small subunit: ilvN.
7. (S)-2-Aceto-2-hydroxybutanoate <=> (R)-3-Hydroxy-3-methyl-2-oxopentanoate (R05069, EC 1.1.1.86). Catalysed by ketol-acid reductoisomerase: ilvC.
8. (R)-3-Hydroxy-3-methyl-2-oxopentanoate => (R)-2,3-Dihydroxy-3-methylpentanoate. (R)-2,3-Dihydroxy-3-methylpentanoate + NADP+ <=> (R)-3-Hydroxy-3-methyl-2-oxopentanoate + NADPH + H+ (R05068, EC 1.1.1.86). Catalysed by ketol-acid reductoisomerase: ilvC.
9. (R)-2,3-Dihydroxy-3-methylpentanoate <=> (S)-3-Methyl-2-oxopentanoic acid. (R)-2,3-Dihydroxy-3-methylpentanoate <=> (S)-3-Methyl-2-oxopentanoic acid + H2O (R05070, EC 4.2.1.9). Catalysed by dihydroxy-acid dehydratase: ilvD.
10. (S)-3-Methyl-2-oxopentanoic acid <=> L-Isoleucine. L-Isoleucine + 2-Oxoglutarate <=> (S)-3-Methyl-2-oxopentanoic acid + L-Glutamate (R02199, EC 2.6.1.42). Catalysed by branched-chain amino acid aminotransferase: ilvE.

[De novo purine biosynthesis, PRPP + glutamine => IMP (module M00048, complete in this genome)]
1. 5-Phospho-alpha-D-ribose 1-diphosphate + L-Glutamine <=> 5-Phosphoribosylamine. 5-Phosphoribosylamine + Diphosphate + L-Glutamate <=> L-Glutamine + 5-Phospho-alpha-D-ribose 1-diphosphate + H2O (R01072, EC 2.4.2.14). Catalysed by amidophosphoribosyltransferase: purF (QNH15_02160).
2. 5-Phosphoribosylamine <=> 5'-Phosphoribosylglycinamide. ATP + 5-Phosphoribosylamine + Glycine <=> ADP + Orthophosphate + 5'-Phosphoribosylglycinamide (R04144, EC 6.3.4.13). Catalysed by phosphoribosylamine---glycine ligase: purD (QNH15_02180).
3. 5'-Phosphoribosylglycinamide <=> 5'-Phosphoribosyl-N-formylglycinamide. 10-Formyltetrahydrofolate + 5'-Phosphoribosylglycinamide <=> Tetrahydrofolate + 5'-Phosphoribosyl-N-formylglycinamide (R04325, EC 2.1.2.2). Catalysed by phosphoribosylglycinamide formyltransferase 1: purN (QNH15_02170).
4. 5'-Phosphoribosyl-N-formylglycinamide <=> 2-(Formamido)-N1-(5'-phosphoribosyl)acetamidine. ATP + 5'-Phosphoribosyl-N-formylglycinamide + L-Glutamine + H2O <=> ADP + Orthophosphate + 2-(Formamido)-N1-(5'-phosphoribosyl)acetamidine + L-Glutamate (R04463, EC 6.3.5.3). Catalysed by phosphoribosylformylglycinamidine synthase subunit PurS: purS (QNH15_02145); phosphoribosylformylglycinamidine synthase subunit PurQ / glutaminase: purQ (QNH15_02150); phosphoribosylformylglycinamidine synthase subunit PurL: purL (QNH15_02155).
5. 2-(Formamido)-N1-(5'-phosphoribosyl)acetamidine <=> Aminoimidazole ribotide. ATP + 2-(Formamido)-N1-(5'-phosphoribosyl)acetamidine <=> ADP + Orthophosphate + Aminoimidazole ribotide (R04208, EC 6.3.3.1). Catalysed by phosphoribosylformylglycinamidine cyclo-ligase: purM (QNH15_02165).
6. Aminoimidazole ribotide <=> 5-Carboxyamino-1-(5-phospho-D-ribosyl)imidazole. ATP + Aminoimidazole ribotide + HCO3- <=> ADP + Orthophosphate + 5-Carboxyamino-1-(5-phospho-D-ribosyl)imidazole (R07404, EC 6.3.4.18). Catalysed by 5-(carboxyamino)imidazole ribonucleotide synthase: purK (QNH15_02130).
7. 5-Carboxyamino-1-(5-phospho-D-ribosyl)imidazole <=> 1-(5-Phospho-D-ribosyl)-5-amino-4-imidazolecarboxylate (R07405, EC 5.4.99.18). Catalysed by 5-(carboxyamino)imidazole ribonucleotide mutase: purE (QNH15_02125).
8. 1-(5-Phospho-D-ribosyl)-5-amino-4-imidazolecarboxylate <=> 1-(5'-Phosphoribosyl)-5-amino-4-(N-succinocarboxamide)-imidazole. Reaction R04591.
9. 1-(5'-Phosphoribosyl)-5-amino-4-(N-succinocarboxamide)-imidazole <=> 1-(5'-Phosphoribosyl)-5-amino-4-imidazolecarboxamide. 1-(5'-Phosphoribosyl)-5-amino-4-(N-succinocarboxamide)-imidazole <=> Fumarate + 1-(5'-Phosphoribosyl)-5-amino-4-imidazolecarboxamide (R04559, EC 4.3.2.2). Catalysed by adenylosuccinate lyase: purB (QNH15_02135).
10. 1-(5'-Phosphoribosyl)-5-amino-4-imidazolecarboxamide <=> 1-(5'-Phosphoribosyl)-5-formamido-4-imidazolecarboxamide. 10-Formyltetrahydrofolate + 1-(5'-Phosphoribosyl)-5-amino-4-imidazolecarboxamide <=> Tetrahydrofolate + 1-(5'-Phosphoribosyl)-5-formamido-4-imidazolecarboxamide (R04560, EC 2.1.2.3). Catalysed by phosphoribosylaminoimidazolecarboxamide formyltransferase / IMP cyclohydrolase: purH (QNH15_02175).
11. 1-(5'-Phosphoribosyl)-5-formamido-4-imidazolecarboxamide <=> IMP. IMP + H2O <=> 1-(5'-Phosphoribosyl)-5-formamido-4-imidazolecarboxamide (R01127, EC 3.5.4.10). Catalysed by phosphoribosylaminoimidazolecarboxamide formyltransferase / IMP cyclohydrolase: purH.

[Histidine biosynthesis, PRPP => histidine (module M00026, complete in this genome)]
1. 5-Phospho-alpha-D-ribose 1-diphosphate <=> 1-(5-Phospho-D-ribosyl)-ATP. 1-(5-Phospho-D-ribosyl)-ATP + Diphosphate <=> ATP + 5-Phospho-alpha-D-ribose 1-diphosphate (R01071, EC 2.4.2.17). Catalysed by ATP phosphoribosyltransferase: hisG (QNH15_21245).
2. 1-(5-Phospho-D-ribosyl)-ATP <=> Phosphoribosyl-AMP. 1-(5-Phospho-D-ribosyl)-ATP + H2O <=> Phosphoribosyl-AMP + Diphosphate (R04035, EC 3.6.1.31). Catalysed by phosphoribosyl-AMP cyclohydrolase / phosphoribosyl-ATP pyrophosphohydrolase: hisIE (QNH15_21215).
3. Phosphoribosyl-AMP <=> 5-(5-Phospho-D-ribosylaminoformimino)-1-(5-phosphoribosyl)-imidazole-4-carboxamide. Phosphoribosyl-AMP + H2O <=> 5-(5-Phospho-D-ribosylaminoformimino)-1-(5-phosphoribosyl)-imidazole-4-carboxamide (R04037, EC 3.5.4.19). Catalysed by phosphoribosyl-AMP cyclohydrolase / phosphoribosyl-ATP pyrophosphohydrolase: hisIE.
4. 5-(5-Phospho-D-ribosylaminoformimino)-1-(5-phosphoribosyl)-imidazole-4-carboxamide <=> N-(5'-Phospho-D-1'-ribulosylformimino)-5-amino-1-(5''-phospho-D-ribosyl)-4-imidazolecarboxamide (R04640, EC 5.3.1.16). Catalysed by phosphoribosylformimino-5-aminoimidazole carboxamide ribotide isomerase: hisA (QNH15_21225).
5. N-(5'-Phospho-D-1'-ribulosylformimino)-5-amino-1-(5''-phospho-D-ribosyl)-4-imidazolecarboxamide <=> D-erythro-1-(Imidazol-4-yl)glycerol 3-phosphate. N-(5'-Phospho-D-1'-ribulosylformimino)-5-amino-1-(5''-phospho-D-ribosyl)-4-imidazolecarboxamide + L-Glutamine <=> D-erythro-1-(Imidazol-4-yl)glycerol 3-phosphate + 1-(5'-Phosphoribosyl)-5-amino-4-imidazolecarboxamide + L-Glutamate (R04558, EC 4.3.2.10). Catalysed by imidazole glycerol-phosphate synthase subunit HisF: hisF (QNH15_21220); imidazole glycerol-phosphate synthase subunit HisH: hisH (QNH15_21230).
6. D-erythro-1-(Imidazol-4-yl)glycerol 3-phosphate <=> 3-(Imidazol-4-yl)-2-oxopropyl phosphate. D-erythro-1-(Imidazol-4-yl)glycerol 3-phosphate <=> 3-(Imidazol-4-yl)-2-oxopropyl phosphate + H2O (R03457, EC 4.2.1.19). Catalysed by imidazoleglycerol-phosphate dehydratase: hisB (QNH15_21235).
7. 3-(Imidazol-4-yl)-2-oxopropyl phosphate <=> L-Histidinol phosphate. L-Histidinol phosphate + 2-Oxoglutarate <=> 3-(Imidazol-4-yl)-2-oxopropyl phosphate + L-Glutamate (R03243, EC 2.6.1.9). Catalysed by histidinol-phosphate aminotransferase: hisC (QNH15_14310).
8. L-Histidinol phosphate <=> L-Histidinol. Reaction R03013.
9. L-Histidinol <=> L-Histidinal. L-Histidinol + NAD+ <=> L-Histidinal + NADH + H+ (R03012, EC 1.1.1.23). Catalysed by histidinol dehydrogenase: hisD (QNH15_21240).
10. L-Histidinal <=> L-Histidine. L-Histidinal + H2O + NAD+ <=> L-Histidine + NADH + H+ (R01163, EC 1.1.1.23). Catalysed by histidinol dehydrogenase: hisD.

[Methionine salvage pathway (module M00034, complete in this genome)]
1. L-Methionine <=> S-Adenosyl-L-methionine. Orthophosphate + Diphosphate + S-Adenosyl-L-methionine <=> ATP + L-Methionine + H2O (R00177, EC 2.5.1.6). Catalysed by S-adenosylmethionine synthetase: metK (QNH15_17975).
2. S-Adenosyl-L-methionine <=> S-Adenosylmethioninamine. S-Adenosyl-L-methionine + H+ <=> S-Adenosylmethioninamine + CO2 (R00178, EC 4.1.1.50). Catalysed by S-adenosylmethionine decarboxylase: speD (QNH15_12950), speD (QNH15_17400).
3. S-Adenosylmethioninamine <=> 5'-Methylthioadenosine. S-Adenosylmethioninamine + Putrescine <=> 5'-Methylthioadenosine + Spermidine (R01920, EC 2.5.1.16). Catalysed by spermidine synthase: speE (QNH15_25345).
4. 5'-Methylthioadenosine <=> 5-Methylthio-D-ribose. 5'-Methylthioadenosine + H2O <=> Adenine + 5-Methylthio-D-ribose (R01401, EC 3.2.2.9). Catalysed by adenosylhomocysteine nucleosidase: mtnN (QNH15_16620), QNH15_17710.
5. 5-Methylthio-D-ribose <=> S-Methyl-5-thio-D-ribose 1-phosphate. ATP + 5-Methylthio-D-ribose <=> ADP + S-Methyl-5-thio-D-ribose 1-phosphate (R04143, EC 2.7.1.100). Catalysed by 5-methylthioribose kinase: mtnK (QNH15_09565).
  Alternative to steps 4-5: 5'-Methylthioadenosine <=> S-Methyl-5-thio-D-ribose 1-phosphate. 5'-Methylthioadenosine + Orthophosphate <=> Adenine + S-Methyl-5-thio-D-ribose 1-phosphate (R01402, EC 2.4.2.28). Catalysed by purine-nucleoside/S-methyl-5'-thioadenosine phosphorylase / adenosine deaminase: pgeF (QNH15_10720).
6. S-Methyl-5-thio-D-ribose 1-phosphate <=> S-Methyl-5-thio-D-ribulose 1-phosphate (R04420, EC 5.3.1.23). Catalysed by methylthioribose-1-phosphate isomerase: mtnA (QNH15_09560).
7. S-Methyl-5-thio-D-ribulose 1-phosphate <=> 2,3-Diketo-5-methylthiopentyl-1-phosphate. Reaction R07392.
8. 2,3-Diketo-5-methylthiopentyl-1-phosphate <=> 2-Hydroxy-3-keto-5-methylthiopentenyl-1-phosphate (R07393, EC 5.3.2.5). Catalysed by 2,3-diketo-5-methylthiopentyl-1-phosphate enolase: mtnW (QNH15_09580).
9. 2-Hydroxy-3-keto-5-methylthiopentenyl-1-phosphate <=> 1,2-Dihydroxy-5-(methylthio)pent-1-en-3-one. 2-Hydroxy-3-keto-5-methylthiopentenyl-1-phosphate + H2O <=> 1,2-Dihydroxy-5-(methylthio)pent-1-en-3-one + Orthophosphate (R07394, EC 3.1.3.87). Catalysed by 2-hydroxy-3-keto-5-methylthiopentenyl-1-phosphate phosphatase: QNH15_09585.
10. 1,2-Dihydroxy-5-(methylthio)pent-1-en-3-one <=> 4-Methylthio-2-oxobutanoic acid. Reaction R07364.
11. 4-Methylthio-2-oxobutanoic acid => L-Methionine. L-Glutamine + 4-Methylthio-2-oxobutanoic acid <=> 2-Oxoglutaramate + L-Methionine (R12507, EC 2.6.1.117). Catalysed by L-glutamine---4-(methylsulfanyl)-2-oxobutanoate aminotransferase: QNH15_09575.

[Glycolysis (Embden-Meyerhof pathway), glucose => pyruvate (module M00001, complete in this genome)]
1. alpha-D-Glucose <=> alpha-D-Glucose 6-phosphate. ATP + alpha-D-Glucose <=> ADP + alpha-D-Glucose 6-phosphate (R01786, EC 2.7.1.2). Catalysed by glucokinase: QNH15_15260, QNH15_21780, QNH15_25795.
2. alpha-D-Glucose 6-phosphate <=> D-Fructose 6-phosphate. Reaction R13199.
3. D-Fructose 6-phosphate <=> D-Fructose 1,6-bisphosphate. ATP + D-Fructose 6-phosphate <=> ADP + D-Fructose 1,6-bisphosphate (R00756, EC 2.7.1.11). Catalysed by 6-phosphofructokinase 1: pfkA (QNH15_17480).
4. D-Fructose 1,6-bisphosphate <=> Glycerone phosphate + D-Glyceraldehyde 3-phosphate. Reaction R01068.
5. Glycerone phosphate <=> D-Glyceraldehyde 3-phosphate. D-Glyceraldehyde 3-phosphate <=> Glycerone phosphate (R01015, EC 5.3.1.1). Catalysed by triosephosphate isomerase (TIM): tpiA (QNH15_21125).
6. D-Glyceraldehyde 3-phosphate <=> 3-Phospho-D-glyceroyl phosphate. D-Glyceraldehyde 3-phosphate + Orthophosphate + NAD+ <=> 3-Phospho-D-glyceroyl phosphate + NADH + H+ (R01061, EC 1.2.1.12, 1.2.1.59). Catalysed by glyceraldehyde 3-phosphate dehydrogenase (phosphorylating): gap (QNH15_21135); glyceraldehyde-3-phosphate dehydrogenase (NAD(P)+) (phosphorylating): QNH15_17405. Alternatively: D-Glyceraldehyde 3-phosphate + Orthophosphate + NADP+ <=> 3-Phospho-D-glyceroyl phosphate + NADPH + H+ (R01063, EC 1.2.1.59). Catalysed by glyceraldehyde-3-phosphate dehydrogenase (NAD(P)+) (phosphorylating): QNH15_17405.
7. 3-Phospho-D-glyceroyl phosphate <=> 3-Phospho-D-glycerate. ATP + 3-Phospho-D-glycerate <=> ADP + 3-Phospho-D-glyceroyl phosphate (R01512, EC 2.7.2.3). Catalysed by phosphoglycerate kinase: QNH15_21130.
8. 3-Phospho-D-glycerate <=> 2-Phospho-D-glycerate. 2-Phospho-D-glycerate <=> 3-Phospho-D-glycerate (R01518, EC 5.4.2.12). Catalysed by 2,3-bisphosphoglycerate-independent phosphoglycerate mutase: gpmI (QNH15_21120).
9. 2-Phospho-D-glycerate <=> Phosphoenolpyruvate. 2-Phospho-D-glycerate <=> Phosphoenolpyruvate + H2O (R00658, EC 4.2.1.11). Catalysed by enolase 1/2/3: eno (QNH15_21115).
10. Phosphoenolpyruvate <=> Pyruvate. ATP + Pyruvate <=> ADP + Phosphoenolpyruvate (R00200, EC 2.7.1.40). Catalysed by pyruvate kinase: pyk (QNH15_17475).

[Lysine biosynthesis, acetyl-DAP pathway, aspartate => lysine (module M00525, complete in this genome)]
1. L-Aspartate <=> 4-Phospho-L-aspartate. ATP + L-Aspartate <=> ADP + 4-Phospho-L-aspartate (R00480, EC 2.7.2.4). Catalysed by aspartate kinase: dapG (QNH15_11365), QNH15_17205.
2. 4-Phospho-L-aspartate <=> L-Aspartate 4-semialdehyde. L-Aspartate 4-semialdehyde + Orthophosphate + NADP+ <=> 4-Phospho-L-aspartate + NADPH + H+ (R02291, EC 1.2.1.11). Catalysed by aspartate-semialdehyde dehydrogenase: asd (QNH15_11360).
3. L-Aspartate 4-semialdehyde <=> (2S,4S)-4-Hydroxy-2,3,4,5-tetrahydrodipicolinate. L-Aspartate 4-semialdehyde + Pyruvate <=> (2S,4S)-4-Hydroxy-2,3,4,5-tetrahydrodipicolinate + H2O (R10147, EC 4.3.3.7). Catalysed by 4-hydroxy-tetrahydrodipicolinate synthase: hpaI (QNH15_09390), dapA (QNH15_11370).
4. (2S,4S)-4-Hydroxy-2,3,4,5-tetrahydrodipicolinate <=> 2,3,4,5-Tetrahydrodipicolinate. 2,3,4,5-Tetrahydrodipicolinate + NAD+ + H2O <=> (2S,4S)-4-Hydroxy-2,3,4,5-tetrahydrodipicolinate + NADH + H+ (R04198, EC 1.17.1.8). Catalysed by 4-hydroxy-tetrahydrodipicolinate reductase: dapB (QNH15_14250). Alternatively: 2,3,4,5-Tetrahydrodipicolinate + NADP+ + H2O <=> (2S,4S)-4-Hydroxy-2,3,4,5-tetrahydrodipicolinate + NADPH + H+ (R04199, EC 1.17.1.8). Catalysed by 4-hydroxy-tetrahydrodipicolinate reductase: dapB.
5. 2,3,4,5-Tetrahydrodipicolinate <=> N-Acetyl-L-2-amino-6-oxopimelate. 2,3,4,5-Tetrahydrodipicolinate + Acetyl-CoA + H2O <=> N-Acetyl-L-2-amino-6-oxopimelate + CoA (R04364, EC 2.3.1.89). Catalysed by tetrahydrodipicolinate N-acetyltransferase: dapD (QNH15_10260).
6. N-Acetyl-L-2-amino-6-oxopimelate <=> N6-Acetyl-LL-2,6-diaminoheptanedioate. N6-Acetyl-LL-2,6-diaminoheptanedioate + 2-Oxoglutarate <=> N-Acetyl-L-2-amino-6-oxopimelate + L-Glutamate (R04467, EC 2.6.1.-). Catalysed by aminotransferase: QNH15_12265.
7. N6-Acetyl-LL-2,6-diaminoheptanedioate <=> LL-2,6-Diaminoheptanedioate. Reaction R02733.
8. LL-2,6-Diaminoheptanedioate <=> meso-2,6-Diaminoheptanedioate (R02735, EC 5.1.1.7). Catalysed by diaminopimelate epimerase: dapF (QNH15_04790).
9. meso-2,6-Diaminoheptanedioate <=> L-Lysine. meso-2,6-Diaminoheptanedioate <=> L-Lysine + CO2 (R00451, EC 4.1.1.20). Catalysed by diaminopimelate decarboxylase: lysA (QNH15_14640).

[Citrate cycle, second carbon oxidation, 2-oxoglutarate => oxaloacetate (module M00011, complete in this genome)]
1. 2-Oxoglutarate + Enzyme N6-(lipoyl)lysine => [Dihydrolipoyllysine-residue succinyltransferase] S-succinyldihydrolipoyllysine. Reaction R00621 then R03316 or R01700.
2. [Dihydrolipoyllysine-residue succinyltransferase] S-succinyldihydrolipoyllysine => Succinyl-CoA + Enzyme N6-(dihydrolipoyl)lysine. Succinyl-CoA + Enzyme N6-(dihydrolipoyl)lysine <=> CoA + [Dihydrolipoyllysine-residue succinyltransferase] S-succinyldihydrolipoyllysine (R02570, EC 2.3.1.61). Catalysed by 2-oxoglutarate dehydrogenase E2 component (dihydrolipoamide succinyltransferase): odhB (QNH15_12720).
3. Enzyme N6-(dihydrolipoyl)lysine <=> Enzyme N6-(lipoyl)lysine. Enzyme N6-(dihydrolipoyl)lysine + NAD+ <=> Enzyme N6-(lipoyl)lysine + NADH + H+ (R07618, EC 1.8.1.4). Catalysed by dihydrolipoyl dehydrogenase: lpdA (QNH15_05260), lpdA (QNH15_10330), lpdA (QNH15_13675), lpdA (QNH15_14950).
